The Consensus Genome-Scale Metabolic Model of Yeast (hongzhonglu/digital_cell_course): One carbon pool by folate
Organism: Saccharomyces cerevisiae S288C
3 reactions and 3 genes.

1. 5,10-methylenetetrahydrofolate reductase (NADPH) (r_0080), EC 1.5.1.20
   5,10-methylenetetrahydrofolate + H+ + NADPH => 5-methyltetrahydrofolate + NADP(+)  (cytoplasm)
   Genes: MET13 [YGL125W] or MET12 [YPL023C]
   Evidence: PMID 21623372
   Note: model.S(601,63) curated (PR #222)

2. methylenetetrahydrofolate dehydrogenase (NADP) (r_0732), EC 1.5.1.5, 3.5.4.9, 6.3.4.3
   5,10-methylenetetrahydrofolate + NADP(+) <=> 5,10-methenyl-THF + NADPH  (cytoplasm)
   Genes: ADE3 [YGR204W]

3. methenyltetrahydrofolate cyclohydrolase (r_0725), EC 1.5.1.5, 3.5.4.9, 6.3.4.3
   5,10-methenyl-THF + H2O <=> 10-formyl-THF + H+  (cytoplasm)
   Genes: ADE3 [YGR204W]